One subsystem of Path2Models BMID000000141871, a genome-scale metabolic model of Xenorhabdus bovienii (strain SS-2004): 2 reactions and 1 gene.
The model assigns no subsystems; reactions are grouped by the KEGG pathway of their KEGG reaction, so a group may be only a fragment of its pathway. Arrows are two-way because the pipeline did not curate directions.

1. zeaxanthin,NAD(P)H:oxygen oxidoreductase, EC 1.14.13.90
   H2O + NADP(+) + all-trans-violaxanthin <-> H(+) + dioxygen + antheraxanthin + NADPH  (intracellular)
   Genes: MetaCyc_GHLH_308_MONOMER
   KEGG R07200

2. zeaxanthin,NADPH:oxygen oxidoreductase, EC 1.14.13.90
   H2O + NADP(+) + antheraxanthin <-> H(+) + dioxygen + zeaxanthin + NADPH  (intracellular)
   Genes: MetaCyc_GHLH_308_MONOMER
   KEGG R07199

Subsystem: Carotenoid biosynthesis